A KEGG organism pathway
Organism: Methylomonas sp. LL1 (Prokaryotes > Bacteria > other Gammaproteobacteria > Methylomonas)
Genes are placed on KEGG's reference pathway by orthology. The organism may not use every step.

Reaction sequence 1
1) Pyruvate => (S)-2-Acetolactate. (S)-2-Acetolactate + CO2 <=> 2 Pyruvate (R00226, EC 2.2.1.6). Catalysed by acetolactate synthase I/II/III large subunit: IVG45_11395; acetolactate synthase I/III small subunit: ilvN (IVG45_11400).
2) (S)-2-Acetolactate <=> 3-Hydroxy-3-methyl-2-oxobutanoic acid (R05071, EC 1.1.1.86). Catalysed by ketol-acid reductoisomerase: ilvC (IVG45_11405).
3) 3-Hydroxy-3-methyl-2-oxobutanoic acid <=> (R)-2,3-Dihydroxy-3-methylbutanoate. (R)-2,3-Dihydroxy-3-methylbutanoate + NADP+ <=> 3-Hydroxy-3-methyl-2-oxobutanoic acid + NADPH + H+ (R04440, EC 1.1.1.86). Catalysed by ketol-acid reductoisomerase: ilvC.
* Alternative to steps 2-3: (S)-2-Acetolactate => (R)-2,3-Dihydroxy-3-methylbutanoate. (R)-2,3-Dihydroxy-3-methylbutanoate + NADP+ <=> (S)-2-Acetolactate + NADPH + H+ (R04439, EC 1.1.1.86). Catalysed by ketol-acid reductoisomerase: ilvC.
4) (R)-2,3-Dihydroxy-3-methylbutanoate => 3-Methyl-2-oxobutanoic acid. (R)-2,3-Dihydroxy-3-methylbutanoate <=> 3-Methyl-2-oxobutanoic acid + H2O (R04441, EC 4.2.1.9). Catalysed by dihydroxy-acid dehydratase: ilvD (IVG45_20795).
5) 3-Methyl-2-oxobutanoic acid => L-Valine. L-Valine + 2-Oxoglutarate <=> 3-Methyl-2-oxobutanoic acid + L-Glutamate (R01214, EC 2.6.1.42). Catalysed by branched-chain amino acid aminotransferase: IVG45_04335, ilvE (IVG45_05795).
6) New starting compound: 2-Oxobutanoate => (S)-2-Aceto-2-hydroxybutanoate. Pyruvate + 2-Oxobutanoate <=> (S)-2-Aceto-2-hydroxybutanoate + CO2 (R08648, EC 2.2.1.6). Catalysed by acetolactate synthase I/II/III large subunit: IVG45_11395; acetolactate synthase I/III small subunit: ilvN.
7) (S)-2-Aceto-2-hydroxybutanoate <=> (R)-3-Hydroxy-3-methyl-2-oxopentanoate (R05069, EC 1.1.1.86). Catalysed by ketol-acid reductoisomerase: ilvC.
8) (R)-3-Hydroxy-3-methyl-2-oxopentanoate <=> (R)-2,3-Dihydroxy-3-methylpentanoate. (R)-2,3-Dihydroxy-3-methylpentanoate + NADP+ <=> (R)-3-Hydroxy-3-methyl-2-oxopentanoate + NADPH + H+ (R05068, EC 1.1.1.86). Catalysed by ketol-acid reductoisomerase: ilvC.
9) (R)-2,3-Dihydroxy-3-methylpentanoate => (S)-3-Methyl-2-oxopentanoic acid. (R)-2,3-Dihydroxy-3-methylpentanoate <=> (S)-3-Methyl-2-oxopentanoic acid + H2O (R05070, EC 4.2.1.9). Catalysed by dihydroxy-acid dehydratase: ilvD.
10) (S)-3-Methyl-2-oxopentanoic acid => L-Isoleucine. L-Isoleucine + 2-Oxoglutarate <=> (S)-3-Methyl-2-oxopentanoic acid + L-Glutamate (R02199, EC 2.6.1.42). Catalysed by branched-chain amino acid aminotransferase: IVG45_04335, ilvE.

Reaction sequence 2
1) Pyruvate => (R)-2-Methylmalate. Acetyl-CoA + Pyruvate + H2O <=> (R)-2-Methylmalate + CoA (R07399, EC 2.3.3.21). Catalysed by (R)-citramalate synthase: IVG45_20080.
2) (R)-2-Methylmalate => 2-Methylmaleate. (R)-2-Methylmalate <=> 2-Methylmaleate + H2O (R03896, EC 4.2.1.35). Catalysed by 3-isopropylmalate/(R)-2-methylmalate dehydratase large subunit: leuC (IVG45_15080); 3-isopropylmalate/(R)-2-methylmalate dehydratase small subunit: leuD (IVG45_15085).
3) 2-Methylmaleate => D-erythro-3-Methylmalate. 2-Methylmaleate + H2O <=> D-erythro-3-Methylmalate (R03898, EC 4.2.1.35). Catalysed by 3-isopropylmalate/(R)-2-methylmalate dehydratase large subunit: leuC; 3-isopropylmalate/(R)-2-methylmalate dehydratase small subunit: leuD.
4) D-erythro-3-Methylmalate => 2-Oxobutanoate. 2-Oxobutanoate + CO2 + NADH + H+ <=> D-erythro-3-Methylmalate + NAD+ (R00994, EC 1.1.1.85). Catalysed by 3-isopropylmalate dehydrogenase: leuB (IVG45_15090), leuB (IVG45_20085).

Reaction sequence 3
1) 3-Methyl-2-oxobutanoic acid + Acetyl-CoA => alpha-Isopropylmalate. alpha-Isopropylmalate + CoA <=> Acetyl-CoA + 3-Methyl-2-oxobutanoic acid + H2O (R01213, EC 2.3.3.13). Catalysed by 2-isopropylmalate synthase: leuA (IVG45_05760), IVG45_13000.
2) alpha-Isopropylmalate <=> (2R,3S)-3-Isopropylmalate. alpha-Isopropylmalate <=> 2-Isopropylmaleate + H2O (R03968, EC 4.2.1.33). Catalysed by 3-isopropylmalate/(R)-2-methylmalate dehydratase large subunit: leuC; 3-isopropylmalate/(R)-2-methylmalate dehydratase small subunit: leuD. Then: (2R,3S)-3-Isopropylmalate <=> 2-Isopropylmaleate + H2O (R04001, EC 4.2.1.33). Catalysed by 3-isopropylmalate/(R)-2-methylmalate dehydratase large subunit: leuC; 3-isopropylmalate/(R)-2-methylmalate dehydratase small subunit: leuD.
3) (2R,3S)-3-Isopropylmalate => 4-Methyl-2-oxopentanoate. (2R,3S)-3-Isopropylmalate + NAD+ <=> (2S)-2-Isopropyl-3-oxosuccinate + NADH + H+ (R04426, EC 1.1.1.85). Catalysed by 3-isopropylmalate dehydrogenase: leuB. Then: 4-Methyl-2-oxopentanoate + CO2 <=> (2S)-2-Isopropyl-3-oxosuccinate (R01652). Non-enzymatic.

Further reactions
* L-Threonine => 2-Oxobutanoate. L-Threonine <=> 2-Oxobutanoate + Ammonia (R00996, EC 4.3.1.19). Catalysed by threonine dehydratase: ilvA (IVG45_13285).
* L-Leucine <=> 4-Methyl-2-oxopentanoate. L-Leucine + 2-Oxoglutarate <=> 4-Methyl-2-oxopentanoate + L-Glutamate (R01090, EC 2.6.1.42). Catalysed by branched-chain amino acid aminotransferase: IVG45_04335, ilvE.

This pathway is Valine, leucine and isoleucine biosynthesis - Methylomonas sp. LL1.
KEGG pathway mell00290
Class: Metabolism > Amino acid metabolism

Modules complete in this genome
* Valine/isoleucine biosynthesis, pyruvate => valine / 2-oxobutanoate => isoleucine (M00019)
* Isoleucine biosynthesis, pyruvate => 2-oxobutanoate (M00535)
* Isoleucine biosynthesis, threonine => 2-oxobutanoate => isoleucine (M00570)
* Leucine biosynthesis, 2-oxoisovalerate => 2-oxoisocaproate (M00432)
